A KEGG organism pathway
Organism: Geobacillus subterraneus (Prokaryotes > Bacteria > Bacilli > Geobacillus) (part 4 of 8)
Genes are placed on KEGG's reference pathway by orthology. The organism may not use every step.

## Reaction sequence 51
(1) L-Serine <=> O-Acetyl-L-serine. L-Serine + Acetyl-CoA <=> O-Acetyl-L-serine + CoA (R00586, EC 2.3.1.30). Catalysed by serine O-acetyltransferase: GS3922_15210.
(2) O-Acetyl-L-serine + Hydrogen sulfide <=> L-Cysteine. O-Acetyl-L-serine + Hydrogen sulfide <=> L-Cysteine + Acetate (R00897, EC 2.5.1.47). Catalysed by cysteine synthase: GS3922_08945, GS3922_15370.

## Reaction sequence 52
(1) Acetyl-CoA <=> Acetyl phosphate. Acetyl-CoA + Orthophosphate <=> CoA + Acetyl phosphate (R00230, EC 2.3.1.8). Catalysed by phosphate acetyltransferase: eutD (GS3922_16190); putative phosphotransacetylase: GS3922_11630.
(2) Acetyl phosphate <=> Acetate. ATP + Acetate <=> ADP + Acetyl phosphate (R00315, EC 2.7.2.1). Catalysed by acetate kinase: GS3922_02320.

## Reaction sequence 53
(1) UDP-glucose <=> UDP-glucuronate. UDP-glucose + H2O + 2 NAD+ <=> UDP-glucuronate + 2 NADH + 2 H+ (R00286, EC 1.1.1.22). Catalysed by UDPglucose 6-dehydrogenase: GS3922_00015, GS3922_05945, GS3922_16875.
(2) UDP-glucuronate <=> UDP-D-galacturonate (R01385, EC 5.1.3.6). Catalysed by UDP-glucuronate 4-epimerase: GS3922_02790.

## Reaction sequence 54
(1) UDP-N-acetyl-alpha-D-glucosamine <=> UDP-N-acetyl-D-mannosamine (R00420, EC 5.1.3.14). Catalysed by UDP-N-acetylglucosamine 2-epimerase (non-hydrolysing): GS3922_00325.
(2) UDP-N-acetyl-D-mannosamine <=> UDP-N-acetyl-D-mannosaminouronate. UDP-N-acetyl-D-mannosamine + 2 NAD+ + H2O <=> UDP-N-acetyl-D-mannosaminouronate + 2 NADH + 2 H+ (R03317, EC 1.1.1.336). Catalysed by UDP-N-acetyl-D-mannosaminuronic acid dehydrogenase: GS3922_00370.

## Reaction sequence 55
(1) Uroporphyrinogen III <=> Precorrin 2. Reaction R03194 (GS3922_07550, GS3922_13605), as in step 6 of reaction sequence 17.
(2) Precorrin 2 <=> Sirohydrochlorin. Reaction R03947 (GS3922_13635), as in step 7 of reaction sequence 17.
(3) Sirohydrochlorin <=> Cobalt-sirohydrochlorin. Sirohydrochlorin + Cobalt ion <=> Cobalt-sirohydrochlorin + 2 H+ (R05807, EC 4.99.1.3). Catalysed by sirohydrochlorin cobaltochelatase: GS3922_07495.
(4) Cobalt-sirohydrochlorin <=> Cobalt-factor III. Cobalt-sirohydrochlorin + S-Adenosyl-L-methionine <=> Cobalt-factor III + S-Adenosyl-L-homocysteine (R05808, EC 2.1.1.151). Catalysed by precorrin-2/cobalt-factor-2 C20-methyltransferase: GS3922_07520.
(5) Cobalt-factor III <=> Cobalt-precorrin 4. S-Adenosyl-L-methionine + Cobalt-factor III + Reduced acceptor <=> S-Adenosyl-L-homocysteine + Cobalt-precorrin 4 + Acceptor (R11580, EC 2.1.1.272). Catalysed by cobalt-factor III methyltransferase: GS3922_07490.
(6) Cobalt-precorrin 4 <=> Cobalt-precorrin 5A. Cobalt-precorrin 4 + S-Adenosyl-L-methionine <=> Cobalt-precorrin 5A + S-Adenosyl-L-homocysteine (R05810, EC 2.1.1.271). Catalysed by precorrin-4/cobalt-precorrin-4 C11-methyltransferase: GS3922_07525.
(7) Cobalt-precorrin 5A <=> Cobalt-precorrin 5B. Cobalt-precorrin 5A + H2O <=> Cobalt-precorrin 5B + Acetaldehyde (R07772, EC 3.7.1.12). Catalysed by cobalt-precorrin 5A hydrolase: GS3922_07530.
(8) Cobalt-precorrin 5B <=> Cobalt-precorrin 6. Cobalt-precorrin 5B + S-Adenosyl-L-methionine <=> Cobalt-precorrin 6 + S-Adenosyl-L-homocysteine (R07773, EC 2.1.1.195). Catalysed by cobalt-precorrin-5B (C1)-methyltransferase: GS3922_07510.
(9) Cobalt-precorrin 6 <=> Cobalt-dihydro-precorrin 6. Cobalt-precorrin 6 + NADH + H+ <=> Cobalt-dihydro-precorrin 6 + NAD+ (R05812, EC 1.3.1.106). Catalysed by precorrin-6A/cobalt-precorrin-6A reductase: GS3922_07500.
(10) Cobalt-dihydro-precorrin 6 <=> Cobalt-precorrin 7. Cobalt-dihydro-precorrin 6 + S-Adenosyl-L-methionine <=> Cobalt-precorrin 7 + S-Adenosyl-L-homocysteine + CO2 (R07774, EC 2.1.1.196). Catalysed by precorrin-6B C5,15-methyltransferase / cobalt-precorrin-6B C5,C15-methyltransferase: GS3922_07515.
(11) Cobalt-precorrin 7 <=> Cobalt-precorrin 8. Cobalt-precorrin 7 + S-Adenosyl-L-methionine <=> Cobalt-precorrin 8 + S-Adenosyl-L-homocysteine (R07775, EC 2.1.1.289). Catalysed by precorrin-6B C5,15-methyltransferase / cobalt-precorrin-6B C5,C15-methyltransferase: GS3922_07515.
(12) Cobalt-precorrin 8 <=> Cobyrinate (R05814, EC 5.4.99.60). Catalysed by precorrin-8X/cobalt-precorrin-8 methylmutase: GS3922_07505.
(13) Cobyrinate <=> Cob(II)yrinate a,c diamide. Cobyrinate + 2 L-Glutamine + 2 ATP + 2 H2O <=> Cob(II)yrinate a,c diamide + 2 L-Glutamate + 2 ADP + 2 Orthophosphate (R05815, EC 6.3.5.11). Catalysed by cobyrinic acid a,c-diamide synthase: GS3922_07535.

## Reaction sequence 56 (genes listed for only part of it)
(1) GTP <=> Formamidopyrimidine nucleoside triphosphate. GTP + H2O <=> Formamidopyrimidine nucleoside triphosphate (R00428, EC 3.5.4.16). Catalysed by GTP cyclohydrolase IA: GS3922_04975.
(2) Formamidopyrimidine nucleoside triphosphate <=> 2,5-Diaminopyrimidine nucleoside triphosphate. Formamidopyrimidine nucleoside triphosphate + H2O <=> 2,5-Diaminopyrimidine nucleoside triphosphate + Formate (R05046, EC 3.5.4.16). Catalysed by GTP cyclohydrolase IA: GS3922_04975.
(3) 2,5-Diaminopyrimidine nucleoside triphosphate <=> 2,5-Diamino-6-(5'-triphosphoryl-3',4'-trihydroxy-2'-oxopentyl)-amino-4-oxopyrimidine (R05048, EC 3.5.4.16). Catalysed by GTP cyclohydrolase IA: GS3922_04975.
(4) 2,5-Diamino-6-(5'-triphosphoryl-3',4'-trihydroxy-2'-oxopentyl)-amino-4-oxopyrimidine <=> 7,8-Dihydroneopterin 3'-triphosphate. 7,8-Dihydroneopterin 3'-triphosphate + H2O <=> 2,5-Diamino-6-(5'-triphosphoryl-3',4'-trihydroxy-2'-oxopentyl)-amino-4-oxopyrimidine (R04639, EC 3.5.4.16). Catalysed by GTP cyclohydrolase IA: GS3922_04975.
(5) 7,8-Dihydroneopterin 3'-triphosphate <=> Dihydroneopterin phosphate. Reaction R04638. No gene is listed for this step.
(6) Dihydroneopterin phosphate <=> 7,8-Dihydroneopterin. Reaction R04621. No gene is listed for this step.
(7) 7,8-Dihydroneopterin <=> 6-(Hydroxymethyl)-7,8-dihydropterin. 7,8-Dihydroneopterin <=> Glycolaldehyde + 6-(Hydroxymethyl)-7,8-dihydropterin (R03504, EC 4.1.2.25). Catalysed by 7,8-dihydroneopterin aldolase/epimerase/oxygenase: GS3922_15345.
(8) 6-(Hydroxymethyl)-7,8-dihydropterin <=> 6-Hydroxymethyl-7,8-dihydropterin diphosphate. ATP + 6-(Hydroxymethyl)-7,8-dihydropterin <=> AMP + 6-Hydroxymethyl-7,8-dihydropterin diphosphate (R03503, EC 2.7.6.3). Catalysed by 2-amino-4-hydroxy-6-hydroxymethyldihydropteridine diphosphokinase: GS3922_15340.
(9) From the product of step 7: 6-(Hydroxymethyl)-7,8-dihydropterin <=> Dihydropteroate. 6-(Hydroxymethyl)-7,8-dihydropterin + 4-Aminobenzoate <=> Dihydropteroate + H2O (R03066, EC 2.5.1.15). Catalysed by dihydropteroate synthase: GS3922_15350.
(10) From the product of step 8: 6-Hydroxymethyl-7,8-dihydropterin diphosphate <=> Dihydropteroate. 6-Hydroxymethyl-7,8-dihydropterin diphosphate + 4-Aminobenzoate <=> Diphosphate + Dihydropteroate (R03067, EC 2.5.1.15). Catalysed by dihydropteroate synthase: GS3922_15350.
(11) Dihydropteroate <=> Dihydrofolate. ATP + Dihydropteroate + L-Glutamate <=> ADP + Orthophosphate + Dihydrofolate (R02237, EC 6.3.2.12, 6.3.2.17). Catalysed by dihydrofolate synthase / folylpolyglutamate synthase: GS3922_03005.
(12) Dihydrofolate <=> Tetrahydrofolate. Tetrahydrofolate + NAD+ <=> Dihydrofolate + NADH + H+ (R00936, EC 1.5.1.3). Catalysed by dihydrofolate reductase: GS3922_07630. Alternatively: Tetrahydrofolate + NADP+ <=> Dihydrofolate + NADPH + H+ (R00939, EC 1.5.1.3). Catalysed by dihydrofolate reductase: GS3922_07630.

## Reaction sequence 57 (genes listed for only part of it)
(1) beta-D-Glucose 6-phosphate <=> D-Glucono-1,5-lactone 6-phosphate. beta-D-Glucose 6-phosphate + NADP+ <=> D-Glucono-1,5-lactone 6-phosphate + NADPH + H+ (R02736, EC 1.1.1.363, 1.1.1.49). Catalysed by glucose-6-phosphate 1-dehydrogenase: GS3922_04405, GS3922_12430. Alternatively: beta-D-Glucose 6-phosphate + NAD+ <=> D-Glucono-1,5-lactone 6-phosphate + NADH + H+ (R10907, EC 1.1.1.363). Catalysed by glucose-6-phosphate 1-dehydrogenase: GS3922_04405, GS3922_12430.
(2) D-Glucono-1,5-lactone 6-phosphate <=> 6-Phospho-D-gluconate. Reaction R02035. No gene is listed for this step.
(3) 6-Phospho-D-gluconate <=> D-Ribulose 5-phosphate. 6-Phospho-D-gluconate + NADP+ <=> D-Ribulose 5-phosphate + CO2 + NADPH + H+ (R01528, EC 1.1.1.44). Catalysed by 6-phosphogluconate dehydrogenase: GS3922_04375, GS3922_12435. Alternatively: 6-Phospho-D-gluconate + NAD+ <=> D-Ribulose 5-phosphate + CO2 + NADH + H+ (R10221, EC 1.1.1.343). Catalysed by 6-phosphogluconate dehydrogenase: GS3922_04375, GS3922_12435.
(4) D-Ribulose 5-phosphate <=> D-Xylulose 5-phosphate. Reaction R01529 (GS3922_10640), as in step 4 of reaction sequence 27.
(5) From the product of step 3: D-Ribulose 5-phosphate <=> D-Ribose 5-phosphate. Reaction R01056 (GS3922_16415), as in step 5 of reaction sequence 27.
(6) D-Ribose 5-phosphate + D-Xylulose 5-phosphate <=> Sedoheptulose 7-phosphate + D-Glyceraldehyde 3-phosphate. Reaction R01641 (GS3922_09850), as in step 3 of reaction sequence 27.
(7) Sedoheptulose 7-phosphate + D-Glyceraldehyde 3-phosphate <=> D-Erythrose 4-phosphate + D-Fructose 6-phosphate. Reaction R08575 (GS3922_16345), as in step 2 of reaction sequence 27.
(8) D-Erythrose 4-phosphate + D-Xylulose 5-phosphate <=> D-Fructose 6-phosphate + D-Glyceraldehyde 3-phosphate. Reaction R01067 (GS3922_09850), as in step 1 of reaction sequence 27.
(9) D-Fructose 6-phosphate <=> alpha-D-Glucose 6-phosphate. Reaction R13199 (GS3922_01575), as in step 2 of reaction sequence 7.
(10) alpha-D-Glucose 6-phosphate <=> beta-D-Glucose 6-phosphate (R02739, EC 5.3.1.9). Catalysed by glucose-6-phosphate isomerase: GS3922_01575.

## Reaction sequence 58
(1) L-Glutamate <=> L-Glutamyl-tRNA(Glu). tRNA(Glu) + L-Glutamate + ATP <=> L-Glutamyl-tRNA(Glu) + Diphosphate + AMP (R05578, EC 6.1.1.24). Catalysed by nondiscriminating glutamyl-tRNA synthetase: GS3922_15215.
(2) L-Glutamyl-tRNA(Glu) <=> (S)-4-Amino-5-oxopentanoate. Reaction R04109 (GS3922_02960), as in step 1 of reaction sequence 15.
(3) (S)-4-Amino-5-oxopentanoate <=> 5-Aminolevulinate. Reaction R02272 (GS3922_02980, GS3922_13300), as in step 2 of reaction sequence 15.
(4) 5-Aminolevulinate <=> Porphobilinogen. Reaction R00036 (GS3922_02975), as in step 3 of reaction sequence 15.
(5) Porphobilinogen <=> Hydroxymethylbilane. Reaction R00084 (GS3922_02970), as in step 4 of reaction sequence 15.
(6) Hydroxymethylbilane <=> Uroporphyrinogen III. Reaction R03165 (GS3922_07355), as in step 5 of reaction sequence 15.
(7) Uroporphyrinogen III <=> Coproporphyrinogen III. Reaction R03197 (GS3922_12710), as in step 6 of reaction sequence 15.
(8) Coproporphyrinogen III <=> Protoporphyrinogen IX. Coproporphyrinogen III + 2 S-Adenosyl-L-methionine <=> Protoporphyrinogen IX + 2 CO2 + 2 L-Methionine + 2 5'-Deoxyadenosine (R06895, EC 1.3.98.3). Catalysed by oxygen-independent coproporphyrinogen III oxidase: GS3922_03620, GS3922_12800.
(9) Protoporphyrinogen IX <=> Protoporphyrin. Protoporphyrinogen IX + 3 Oxygen <=> Protoporphyrin + 3 Hydrogen peroxide (R03222, EC 1.3.3.4). Catalysed by protoporphyrinogen/coproporphyrinogen III oxidase: GS3922_12700.
(10) Protoporphyrin <=> Heme. Protoporphyrin + Fe2+ <=> Heme + 2 H+ (R00310, EC 4.98.1.1). Catalysed by protoporphyrin/coproporphyrin ferrochelatase: GS3922_12705.

## Reaction sequence 59 (genes listed for only part of it)
(1) L-Aspartate <=> 4-Phospho-L-aspartate. Reaction R00480 (GS3922_00285, GS3922_10140), as in step 1 of reaction sequence 9.
(2) 4-Phospho-L-aspartate <=> L-Aspartate 4-semialdehyde. Reaction R02291 (GS3922_10145), as in step 2 of reaction sequence 9.
(3) L-Aspartate 4-semialdehyde <=> (2S,4S)-4-Hydroxy-2,3,4,5-tetrahydrodipicolinate. Reaction R10147 (GS3922_10135), as in step 3 of reaction sequence 9.
(4) (2S,4S)-4-Hydroxy-2,3,4,5-tetrahydrodipicolinate <=> 2,3,4,5-Tetrahydrodipicolinate. Reaction R04198 (GS3922_05120), as in step 4 of reaction sequence 9. Alternatively: Reaction R04199 (GS3922_05120), as in step 4 of reaction sequence 9.
(5) 2,3,4,5-Tetrahydrodipicolinate <=> N-Succinyl-2-L-amino-6-oxoheptanedioate. Reaction R04365. No gene is listed for this step.
(6) N-Succinyl-2-L-amino-6-oxoheptanedioate <=> N-Succinyl-LL-2,6-diaminoheptanedioate. N-Succinyl-LL-2,6-diaminoheptanedioate + 2-Oxoglutarate <=> N-Succinyl-2-L-amino-6-oxoheptanedioate + L-Glutamate (R04475, EC 2.6.1.17). Catalysed by acetylornithine/N-succinyldiaminopimelate aminotransferase: GS3922_05690.
(7) N-Succinyl-LL-2,6-diaminoheptanedioate <=> LL-2,6-Diaminoheptanedioate. N-Succinyl-LL-2,6-diaminoheptanedioate + H2O <=> Succinate + LL-2,6-Diaminoheptanedioate (R02734, EC 3.5.1.18). Catalysed by succinyl-diaminopimelate desuccinylase: GS3922_02095.
(8) LL-2,6-Diaminoheptanedioate <=> meso-2,6-Diaminoheptanedioate. Reaction R02735 (GS3922_01410), as in step 8 of reaction sequence 9.
(9) meso-2,6-Diaminoheptanedioate <=> L-Lysine. Reaction R00451 (GS3922_04575), as in step 9 of reaction sequence 9.

## Reaction sequence 60 (genes listed for only part of it)
(1) D-Glyceraldehyde 3-phosphate + Pyruvate <=> 1-Deoxy-D-xylulose 5-phosphate. Pyruvate + D-Glyceraldehyde 3-phosphate <=> 1-Deoxy-D-xylulose 5-phosphate + CO2 (R05636, EC 2.2.1.7). Catalysed by 1-deoxy-D-xylulose-5-phosphate synthase: GS3922_04195.
(2) 1-Deoxy-D-xylulose 5-phosphate <=> 2-C-Methyl-D-erythritol 4-phosphate. 2-C-Methyl-D-erythritol 4-phosphate + NADP+ <=> 1-Deoxy-D-xylulose 5-phosphate + NADPH + H+ (R05688, EC 1.1.1.267). Catalysed by 1-deoxy-D-xylulose-5-phosphate reductoisomerase: GS3922_10245.
(3) 2-C-Methyl-D-erythritol 4-phosphate <=> 4-(Cytidine 5'-diphospho)-2-C-methyl-D-erythritol. 2-C-Methyl-D-erythritol 4-phosphate + CTP <=> 4-(Cytidine 5'-diphospho)-2-C-methyl-D-erythritol + Diphosphate (R05633, EC 2.7.7.60). Catalysed by 2-C-methyl-D-erythritol 4-phosphate cytidylyltransferase: GS3922_15225.
(4) 4-(Cytidine 5'-diphospho)-2-C-methyl-D-erythritol <=> 2-Phospho-4-(cytidine 5'-diphospho)-2-C-methyl-D-erythritol. 4-(Cytidine 5'-diphospho)-2-C-methyl-D-erythritol + ATP <=> 2-Phospho-4-(cytidine 5'-diphospho)-2-C-methyl-D-erythritol + ADP (R05634, EC 2.7.1.148). Catalysed by 4-diphosphocytidyl-2-C-methyl-D-erythritol kinase: ipk (GS3922_15510).
(5) 2-Phospho-4-(cytidine 5'-diphospho)-2-C-methyl-D-erythritol <=> 2-C-Methyl-D-erythritol 2,4-cyclodiphosphate. 2-Phospho-4-(cytidine 5'-diphospho)-2-C-methyl-D-erythritol <=> 2-C-Methyl-D-erythritol 2,4-cyclodiphosphate + CMP (R05637, EC 4.6.1.12). Catalysed by 2-C-methyl-D-erythritol 2,4-cyclodiphosphate synthase: GS3922_15220.
(6) 2-C-Methyl-D-erythritol 2,4-cyclodiphosphate <=> 1-Hydroxy-2-methyl-2-butenyl 4-diphosphate. 2-C-Methyl-D-erythritol 2,4-cyclodiphosphate + 2 Reduced ferredoxin <=> 1-Hydroxy-2-methyl-2-butenyl 4-diphosphate + H2O + 2 Oxidized ferredoxin (R08689, EC 1.17.7.1). Catalysed by (E)-4-hydroxy-3-methylbut-2-enyl-diphosphate synthase: GS3922_03820. Alternatively: 1-Hydroxy-2-methyl-2-butenyl 4-diphosphate + H2O + Oxidized flavodoxin <=> 2-C-Methyl-D-erythritol 2,4-cyclodiphosphate + Reduced flavodoxin (R10859, EC 1.17.7.3). Catalysed by (E)-4-hydroxy-3-methylbut-2-enyl-diphosphate synthase: GS3922_03820.
(7) 1-Hydroxy-2-methyl-2-butenyl 4-diphosphate <=> Isopentenyl diphosphate. 1-Hydroxy-2-methyl-2-butenyl 4-diphosphate + 2 Reduced ferredoxin + 2 H+ <=> Isopentenyl diphosphate + 2 Oxidized ferredoxin + H2O (R05884, EC 1.17.7.4). Catalysed by 4-hydroxy-3-methylbut-2-en-1-yl diphosphate reductase: GS3922_03765.
(8) Isopentenyl diphosphate <=> Dimethylallyl diphosphate. Reaction R01123. No gene is listed for this step.

## Reaction sequence 61 (genes listed for only part of it)
(1) Malonyl-[acyl-carrier protein] <=> Malonyl-[acp] methyl ester. Reaction R09543. No gene is listed for this step.
(2) Malonyl-[acp] methyl ester <=> 3-Ketoglutaryl-[acp] methyl ester. Malonyl-[acp] methyl ester + Malonyl-[acyl-carrier protein] <=> 3-Ketoglutaryl-[acp] methyl ester + CO2 + Acyl-carrier protein (R10115, EC 2.3.1.179). Catalysed by 3-oxoacyl-[acyl-carrier-protein] synthase II: GS3922_05740.
(3) 3-Ketoglutaryl-[acp] methyl ester <=> 3-Hydroxyglutaryl-[acp] methyl ester. 3-Ketoglutaryl-[acp] methyl ester + NADPH + H+ <=> 3-Hydroxyglutaryl-[acp] methyl ester + NADP+ (R10116, EC 1.1.1.100). Catalysed by 3-oxoacyl-[acyl-carrier protein] reductase: GS3922_02355, fabG, GS3922_06195, GS3922_08310, GS3922_10570, GS3922_11365.
(4) 3-Hydroxyglutaryl-[acp] methyl ester <=> Enoylglutaryl-[acp] methyl ester. 3-Hydroxyglutaryl-[acp] methyl ester <=> Enoylglutaryl-[acp] methyl ester + H2O (R10117, EC 4.2.1.59). Catalysed by 3-hydroxyacyl-[acyl-carrier-protein] dehydratase: GS3922_16640.
(5) Enoylglutaryl-[acp] methyl ester <=> Glutaryl-[acp] methyl ester. Enoylglutaryl-[acp] methyl ester + NADPH + H+ <=> Glutaryl-[acp] methyl ester + NADP+ (R10118, EC 1.3.1.10). Catalysed by enoyl-[acyl-carrier protein] reductase I: GS3922_05905.
(6) Glutaryl-[acp] methyl ester <=> 3-Ketopimeloyl-[acp] methyl ester. Glutaryl-[acp] methyl ester + Malonyl-[acyl-carrier protein] <=> 3-Ketopimeloyl-[acp] methyl ester + CO2 + Acyl-carrier protein (R10119, EC 2.3.1.179). Catalysed by 3-oxoacyl-[acyl-carrier-protein] synthase II: GS3922_05740.
(7) 3-Ketopimeloyl-[acp] methyl ester <=> 3-Hydroxypimeloyl-[acp] methyl ester. 3-Ketopimeloyl-[acp] methyl ester + NADPH + H+ <=> 3-Hydroxypimeloyl-[acp] methyl ester + NADP+ (R10120, EC 1.1.1.100). Catalysed by 3-oxoacyl-[acyl-carrier protein] reductase: GS3922_02355, fabG, GS3922_06195, GS3922_08310, GS3922_10570, GS3922_11365.
(8) 3-Hydroxypimeloyl-[acp] methyl ester <=> Enoylpimeloyl-[acp] methyl ester. 3-Hydroxypimeloyl-[acp] methyl ester <=> Enoylpimeloyl-[acp] methyl ester + H2O (R10121, EC 4.2.1.59). Catalysed by 3-hydroxyacyl-[acyl-carrier-protein] dehydratase: GS3922_16640.
(9) Enoylpimeloyl-[acp] methyl ester <=> Pimeloyl-[acyl-carrier protein] methyl ester. Enoylpimeloyl-[acp] methyl ester + NADPH + H+ <=> Pimeloyl-[acyl-carrier protein] methyl ester + NADP+ (R10122, EC 1.3.1.10). Catalysed by enoyl-[acyl-carrier protein] reductase I: GS3922_05905.
(10) Pimeloyl-[acyl-carrier protein] methyl ester <=> Pimeloyl-[acyl-carrier protein]. Reaction R09725. No gene is listed for this step.

## Reaction sequence 62 (genes listed for only part of it)
(1) Sulfur-carrier protein <=> Adenylyl-[sulfur-carrier protein]. Sulfur-carrier protein + ATP <=> Adenylyl-[sulfur-carrier protein] + Diphosphate (R07459, EC 2.7.7.73). Catalysed by sulfur carrier protein ThiS adenylyltransferase: GS3922_12875.
(2) Adenylyl-[sulfur-carrier protein] <=> Thiocarboxy-[sulfur-carrier protein]. [Enzyme]-S-sulfanylcysteine + Adenylyl-[sulfur-carrier protein] + Reduced acceptor <=> AMP + Thiocarboxy-[sulfur-carrier protein] + [Enzyme]-cysteine + Acceptor (R07461, EC 2.8.1.4). Catalysed by tRNA uracil 4-sulfurtransferase: GS3922_02270.
(3) New starting compound: Glycine <=> Iminoglycine. Glycine + Oxygen <=> Iminoglycine + Hydrogen peroxide (R07463, EC 1.4.3.19). Catalysed by glycine oxidase: GS3922_12890.
(4) 1-Deoxy-D-xylulose 5-phosphate + Iminoglycine + Thiocarboxy-[sulfur-carrier protein] <=> 2-[(2R,5Z)-2-Carboxy-4-methylthiazol-5(2H)-ylidene]ethyl phosphate. 1-Deoxy-D-xylulose 5-phosphate + Iminoglycine + Thiocarboxy-[sulfur-carrier protein] <=> 2-[(2R,5Z)-2-Carboxy-4-methylthiazol-5(2H)-ylidene]ethyl phosphate + Sulfur-carrier protein + 2 H2O (R10247, EC 2.8.1.10). Catalysed by thiazole synthase: GS3922_12880.
(5) 2-[(2R,5Z)-2-Carboxy-4-methylthiazol-5(2H)-ylidene]ethyl phosphate <=> 2-(2-Carboxy-4-methylthiazol-5-yl)ethyl phosphate (R09977, EC 5.3.99.10). Catalysed by thiazole tautomerase (transcriptional regulator TenI): GS3922_12895.
(6) New starting compound: Aminoimidazole ribotide <=> 4-Amino-2-methyl-5-(phosphooxymethyl)pyrimidine. Aminoimidazole ribotide + S-Adenosyl-L-methionine <=> 4-Amino-2-methyl-5-(phosphooxymethyl)pyrimidine + 5'-Deoxyadenosine + L-Methionine + Formate + CO (R03472, EC 4.1.99.17). Catalysed by phosphomethylpyrimidine synthase: GS3922_13775.
(7) 4-Amino-2-methyl-5-(phosphooxymethyl)pyrimidine <=> 4-Amino-5-hydroxymethyl-2-methylpyrimidine diphosphate. Reaction R04509 (GS3922_09010), as in step 3 of reaction sequence 43.
(8) 4-Amino-5-hydroxymethyl-2-methylpyrimidine diphosphate + 2-(2-Carboxy-4-methylthiazol-5-yl)ethyl phosphate <=> Thiamin monophosphate. 4-Amino-5-hydroxymethyl-2-methylpyrimidine diphosphate + 2-(2-Carboxy-4-methylthiazol-5-yl)ethyl phosphate <=> Thiamin monophosphate + Diphosphate + CO2 (R10712, EC 2.5.1.3). Catalysed by thiamine-phosphate pyrophosphorylase: thiE.
(9) Thiamin monophosphate <=> Thiamin diphosphate. Reaction R00617. No gene is listed for this step.

## Reaction sequence 63 (genes listed for only part of it)
(1) L-Leucine <=> 4-Methyl-2-oxopentanoate. L-Leucine + 2-Oxoglutarate <=> 4-Methyl-2-oxopentanoate + L-Glutamate (R01090, EC 2.6.1.42). Catalysed by branched-chain amino acid aminotransferase: GS3922_02885.
(2) 4-Methyl-2-oxopentanoate + Enzyme N6-(lipoyl)lysine => [Dihydrolipoyllysine-residue (2-methylpropanoyl)transferase] S-(3-methylbutanoyl)dihydrolipoyllysine. 4-Methyl-2-oxopentanoate + Thiamin diphosphate <=> 3-Methyl-1-hydroxybutyl-ThPP + CO2 (R07601, EC 1.2.4.4). Catalysed by 2-oxoisovalerate dehydrogenase E1 component subunit alpha: GS3922_04265; 2-oxoisovalerate dehydrogenase E1 component subunit beta: GS3922_04270. Then: 3-Methyl-1-hydroxybutyl-ThPP + Enzyme N6-(lipoyl)lysine <=> [Dihydrolipoyllysine-residue (2-methylpropanoyl)transferase] S-(3-methylbutanoyl)dihydrolipoyllysine + Thiamin diphosphate (R07602, EC 1.2.4.4). Catalysed by 2-oxoisovalerate dehydrogenase E1 component subunit alpha: GS3922_04265; 2-oxoisovalerate dehydrogenase E1 component subunit beta: GS3922_04270.
(3) [Dihydrolipoyllysine-residue (2-methylpropanoyl)transferase] S-(3-methylbutanoyl)dihydrolipoyllysine <=> 3-Methylbutanoyl-CoA + Enzyme N6-(dihydrolipoyl)lysine. 3-Methylbutanoyl-CoA + Enzyme N6-(dihydrolipoyl)lysine <=> CoA + [Dihydrolipoyllysine-residue (2-methylpropanoyl)transferase] S-(3-methylbutanoyl)dihydrolipoyllysine (R04097, EC 2.3.1.168). Catalysed by 2-oxoisovalerate dehydrogenase E2 component (dihydrolipoyl transacylase): GS3922_04275.
(4) Enzyme N6-(dihydrolipoyl)lysine <=> Enzyme N6-(lipoyl)lysine. Reaction R07618 (GS3922_04260, GS3922_11175), as in step 6 of reaction sequence 3.
(5) From the product of step 3: 3-Methylbutanoyl-CoA <=> 3-Methylcrotonyl-CoA. 3-Methylbutanoyl-CoA + FAD <=> 3-Methylcrotonyl-CoA + FADH2 (R04095, EC 1.3.8.7). Catalysed by acyl-CoA dehydrogenase: GS3922_02345, GS3922_08315, GS3922_09930, GS3922_11350.
(6) 3-Methylcrotonyl-CoA <=> 3-Methylglutaconyl-CoA. Reaction R04138. No gene is listed for this step.
(7) 3-Methylglutaconyl-CoA <=> (S)-3-Hydroxy-3-methylglutaryl-CoA. Reaction R02085. No gene is listed for this step.
(8) (S)-3-Hydroxy-3-methylglutaryl-CoA <=> Acetoacetate. (S)-3-Hydroxy-3-methylglutaryl-CoA <=> Acetyl-CoA + Acetoacetate (R01360, EC 4.1.3.4). Catalysed by hydroxymethylglutaryl-CoA lyase: GS3922_08575.

## Reaction sequence 64 (genes listed for only part of it)
(1) Uroporphyrinogen III <=> Precorrin 2. Reaction R03194 (GS3922_07550, GS3922_13605), as in step 6 of reaction sequence 17.
(2) Precorrin 2 <=> Precorrin 3A. S-Adenosyl-L-methionine + Precorrin 2 <=> S-Adenosyl-L-homocysteine + Precorrin 3A + H+ (R03948, EC 2.1.1.130). Catalysed by precorrin-2/cobalt-factor-2 C20-methyltransferase: GS3922_07520.
(3) Precorrin 3A <=> Precorrin 3B. Reaction R05217. No gene is listed for this step.
(4) Precorrin 3B <=> Precorrin 4. Reaction R05180. No gene is listed for this step.
(5) Precorrin 4 <=> Precorrin 5. S-Adenosyl-L-methionine + Precorrin 4 <=> S-Adenosyl-L-homocysteine + Precorrin 5 (R05181, EC 2.1.1.133). Catalysed by precorrin-4/cobalt-precorrin-4 C11-methyltransferase: GS3922_07525.
(6) Precorrin 5 <=> Precorrin 6X. Reaction R05219. No gene is listed for this step.
(7) Precorrin 6X <=> Precorrin 6Y. Precorrin 6Y + NADP+ <=> Precorrin 6X + NADPH + H+ (R05150, EC 1.3.1.54). Catalysed by precorrin-6A/cobalt-precorrin-6A reductase: GS3922_07500.
(8) Precorrin 6Y <=> Precorrin 8X. 2 S-Adenosyl-L-methionine + Precorrin 6Y <=> 2 S-Adenosyl-L-homocysteine + Precorrin 8X + CO2 (R05149, EC 2.1.1.132). Catalysed by precorrin-6B C5,15-methyltransferase / cobalt-precorrin-6B C5,C15-methyltransferase: GS3922_07515.
(9) Precorrin 8X <=> Hydrogenobyrinate (R05177, EC 5.4.99.61). Catalysed by precorrin-8X/cobalt-precorrin-8 methylmutase: GS3922_07505.
(10) Hydrogenobyrinate <=> Hydrogenobyrinate a,c diamide. Hydrogenobyrinate + 2 L-Glutamine + 2 ATP + 2 H2O <=> Hydrogenobyrinate a,c diamide + 2 Orthophosphate + 2 L-Glutamate + 2 ADP (R05224, EC 6.3.5.9). Catalysed by cobyrinic acid a,c-diamide synthase: GS3922_07535.
(11) Hydrogenobyrinate a,c diamide <=> Cob(II)yrinate a,c diamide. Reaction R05227. No gene is listed for this step.

## Reaction sequence 65 (genes listed for only part of it)
(1) GTP <=> Formamidopyrimidine nucleoside triphosphate. Reaction R00428 (GS3922_04975), as in step 1 of reaction sequence 56.
(2) Formamidopyrimidine nucleoside triphosphate <=> 2,5-Diaminopyrimidine nucleoside triphosphate. Reaction R05046 (GS3922_04975), as in step 2 of reaction sequence 56.
(3) 2,5-Diaminopyrimidine nucleoside triphosphate <=> 2,5-Diamino-6-(5'-triphosphoryl-3',4'-trihydroxy-2'-oxopentyl)-amino-4-oxopyrimidine. Reaction R05048 (GS3922_04975), as in step 3 of reaction sequence 56.
(4) 2,5-Diamino-6-(5'-triphosphoryl-3',4'-trihydroxy-2'-oxopentyl)-amino-4-oxopyrimidine <=> 7,8-Dihydroneopterin 3'-triphosphate. Reaction R04639 (GS3922_04975), as in step 4 of reaction sequence 56.
(5) 7,8-Dihydroneopterin 3'-triphosphate <=> 6-Carboxy-5,6,7,8-tetrahydropterin. 7,8-Dihydroneopterin 3'-triphosphate + H2O <=> 6-Carboxy-5,6,7,8-tetrahydropterin + Acetaldehyde + Triphosphate (R09959, EC 4.1.2.50). Catalysed by 6-pyruvoyltetrahydropterin/6-carboxytetrahydropterin synthase: GS3922_11485.
(6) 6-Carboxy-5,6,7,8-tetrahydropterin <=> 7-Carboxy-7-carbaguanine. 6-Carboxy-5,6,7,8-tetrahydropterin <=> 7-Carboxy-7-carbaguanine + Ammonia (R10002, EC 4.3.99.3). Catalysed by 7-carboxy-7-deazaguanine synthase: GS3922_11480.
(7) 7-Carboxy-7-carbaguanine <=> 7-Cyano-7-carbaguanine. 2 ATP + Ammonia + 7-Carboxy-7-carbaguanine <=> 2 AMP + 2 Diphosphate + 7-Cyano-7-carbaguanine (R09978, EC 6.3.4.20). Catalysed by 7-cyano-7-deazaguanine synthase: GS3922_11490.
(8) 7-Cyano-7-carbaguanine <=> 7-Aminomethyl-7-carbaguanine. Reaction R07605. No gene is listed for this step.

## Reaction sequence 66
(1) Chorismate <=> Anthranilate. Chorismate + Ammonia <=> Anthranilate + Pyruvate + H2O (R00985, EC 4.1.3.27). Catalysed by anthranilate synthase component I: GS3922_05025. Alternatively: Chorismate + L-Glutamine <=> Anthranilate + Pyruvate + L-Glutamate (R00986, EC 4.1.3.27). Catalysed by anthranilate synthase component I: GS3922_05025.
(2) Anthranilate <=> N-(5-Phospho-D-ribosyl)anthranilate. N-(5-Phospho-D-ribosyl)anthranilate + Diphosphate <=> Anthranilate + 5-Phospho-alpha-D-ribose 1-diphosphate (R01073, EC 2.4.2.18). Catalysed by anthranilate phosphoribosyltransferase: trpD (GS3922_05030).
(3) N-(5-Phospho-D-ribosyl)anthranilate <=> 1-(2-Carboxyphenylamino)-1-deoxy-D-ribulose 5-phosphate (R03509, EC 5.3.1.24). Catalysed by phosphoribosylanthranilate isomerase: GS3922_05040.
(4) 1-(2-Carboxyphenylamino)-1-deoxy-D-ribulose 5-phosphate <=> Indoleglycerol phosphate. 1-(2-Carboxyphenylamino)-1-deoxy-D-ribulose 5-phosphate <=> Indoleglycerol phosphate + CO2 + H2O (R03508, EC 4.1.1.48). Catalysed by indole-3-glycerol phosphate synthase: GS3922_05035.
(5) Indoleglycerol phosphate <=> L-Tryptophan. L-Serine + Indoleglycerol phosphate <=> L-Tryptophan + D-Glyceraldehyde 3-phosphate + H2O (R02722, EC 4.2.1.20). Catalysed by tryptophan synthase alpha chain: GS3922_05050; tryptophan synthase beta chain: GS3922_05045.

## Reaction sequence 67
(1) L-Glutamine <=> Carbamoyl phosphate. 2 ATP + L-Glutamine + HCO3- + H2O <=> 2 ADP + Orthophosphate + L-Glutamate + Carbamoyl phosphate (R00575, EC 6.3.5.5). Catalysed by carbamoyl-phosphate synthase large subunit: GS3922_05700, GS3922_10755; carbamoyl-phosphate synthase small subunit: GS3922_05695, GS3922_10760.
(2) Carbamoyl phosphate <=> N-Carbamoyl-L-aspartate. Carbamoyl phosphate + L-Aspartate <=> Orthophosphate + N-Carbamoyl-L-aspartate (R01397, EC 2.1.3.2). Catalysed by aspartate carbamoyltransferase catalytic subunit: GS3922_10770.
(3) N-Carbamoyl-L-aspartate <=> (S)-Dihydroorotate. (S)-Dihydroorotate + H2O <=> N-Carbamoyl-L-aspartate (R01993, EC 3.5.2.3). Catalysed by dihydroorotase: GS3922_10765.

This pathway is Metabolic pathways - Geobacillus subterraneus.
KEGG pathway gsr01100
